# Protein export - Polaribacter sp. MED152
KEGG pathway pom03060
Organism: Polaribacter sp. MED152 (Prokaryotes > Bacteria > Bacteroidota > Polaribacter)
Derived from the reference map by orthology, which does not show that the pathway is active here.
Class: Genetic Information Processing > Folding, sorting and degradation

## Genes
- secY (MED152_12579): preprotein translocase SecY subunit [K03076]
- secG (MED152_11259): preprotein translocase SecG subunit [K03075]
- secD (MED152_12119): protein-export membrane protein SecD [K12257]
- yajC (MED152_00635): preprotein translocase subunit [K03210]
- MED152_13299: 60Kd inner membrane protein [K03217]
- secA (MED152_00760): preprotein translocase SecA subunit [K03070; EC 7.4.2.8]
- ffh (MED152_01160): signal recognition 54 kDa protein (SRP54) [K03106; EC 3.6.5.4]
- ftsY (MED152_03965): signal recognition particle-docking protein FtsY [K03110]
- MED152_08785: Sec-independent protein translocase [K03116]
- MED152_08885: MttA/Hcf106 family protein [K03116]
- tatC (MED152_02445): protein-export membrane protein [K03118]
- lepB (MED152_04965): signal peptidase I [K03100; EC 3.4.21.89]
- MED152_09495: lipoprotein signal peptidase [K03101; EC 3.4.23.36]
